AGORA2 Bacillus atrophaeus str Dugway: Nucleotide interconversion
Organism: Bacillus atrophaeus str Dugway
67 reactions and 65 genes.

1. Adenylate Kinase, EC 2.7.4.3
   AMP + ATP <-> 2 ADP  (cytosol)
   Genes: 882453.3.3882_17.peg

2. adenylate kinase (Inorganic triphosphate), EC 2.7.4.3
   AMP + triphosphate(5-) <-> ADP + Diphosphate  (cytosol)
   Genes: BATR_RS18205 or AAHT65_RS07295 [WP_003328269.1]

3. Adentylate Kinase (GTP), EC 2.7.4.10, 2.7.4.4
   AMP + GTP <-> ADP + GDP  (cytosol)
   Genes: 882453.3.3882_17.peg

4. Adenylate Cyclase, EC 4.6.1.1
   ATP -> 3,5-cyclic AMP(1-) + Diphosphate  (cytosol)
   Genes: BATR_RS15865 or BATR_RS15865

5. ADPribose Diphosphatase, EC 3.6.1.13
   ADPribose + H2O -> AMP + 2 H+ + alpha-D-Ribose 5-phosphate  (cytosol)
   Genes: BATR_RS05870 or WP_003325555.1 or WP_003327501.1

6. 3, 5-Bisphosphate Nucleotidase, EC 3.1.3.7, 3.1.3.97
   H2O + adenosine 3,5-bismonophosphate(4-) -> AMP + phosphate  (cytosol)

7. ATPcytidine 5-Phosphotransferase, EC 2.7.1.213, 2.7.1.48
   ATP + Cytidine -> ADP + CMP + H+  (cytosol)
   Genes: BATR_RS07110 or udk [WP_003325330.1]

8. cytidine kinase (GTP), EC 2.7.1.213, 2.7.1.48
   Cytidine + GTP -> CMP + GDP + H+  (cytosol)
   Genes: BATR_RS07110 or udk [WP_003325330.1]

9. Cytidylate Kinase (CMP), EC 2.7.4.14, 2.7.4.25
   ATP + CMP <-> ADP + CDP  (cytosol)
   Genes: BATR_RS17780 or cmk [WP_004429739.1]

10. adenylate kinase (CTP)
   AMP + CTP <-> ADP + CDP  (cytosol)
   Genes: 882453.3.3882_17.peg

11. Nucleoside-Diphosphate Kinase (ATP:CDP), EC 2.7.4.6
   ATP + CDP <-> ADP + CTP  (cytosol)
   Genes: BATR_RS17695 or ndk [WP_004429759.1]

12. Ribonucleoside-Diphosphate Reductase (CDP), EC 1.17.4.1
   CDP + Reduced thioredoxin -> dCDP + H2O + Oxidized thioredoxin  (cytosol)
   Genes: BATR_RS15630 and BATR_RS15635 and BATR_RS15625

13. adenylate kinase (dCTP)
   AMP + dCTP <-> ADP + dCDP  (cytosol)
   Genes: 882453.3.3882_17.peg

14. Cytidylate Kinase (dCMP), EC 2.7.4.13, 2.7.4.14, 2.7.4.25
   ATP + dCMP <-> ADP + dCDP  (cytosol)
   Genes: cmk [WP_004429739.1] or BATR_RS17780

15. Nucleoside-Diphosphate Kinase (ATP:dCDP), EC 2.7.4.6
   ATP + dCDP <-> ADP + dCTP  (cytosol)
   Genes: BATR_RS17695 or ndk [WP_004429759.1]

16. Deoxyuridine Kinase (ATP:Deoxyuridine), EC 2.7.1.145, 2.7.1.21
   ATP + Deoxyuridine -> ADP + dUMP + H+  (cytosol)
   Genes: (WP_004429600.1 or WP_003326531.1 or BATR_RS05500 or BATR_RS12680) or (WP_003329009.1 or WP_003327644.1)

17. Thymidylate Synthase, EC 2.1.1.45
   dUMP + 5,10-Methylenetetrahydrofolate -> 7,8-Dihydrofolate + dTMP  (cytosol)
   Genes: 882453.3.3682_20.peg or 882453.3.4272_20.peg or 882453.3.4273_20.peg

18. DTMP Kinase, EC 2.7.4.12, 2.7.4.13, 2.7.4.9
   ATP + dTMP -> ADP + dTDP  (cytosol)
   Genes: BATR_RS00600 or WP_003328607.1

19. adenylate kinase (dTTP)
   AMP + dTTP <-> ADP + dTDP  (cytosol)
   Genes: 882453.3.3882_17.peg

20. Nucleoside-Diphosphate Kinase (ATP:dTDP), EC 2.7.4.6
   ATP + dTDP <-> ADP + dTTP  (cytosol)
   Genes: BATR_RS17695 or ndk [WP_004429759.1]

21. ATP:dUMP Phosphotransferase, EC 3.2.1.18
   ATP + dUMP <-> ADP + dUDP  (cytosol)
   Genes: (BATR_RS09765 or gmk [WP_003329002.1]) or WP_003328607.1

22. adenylate kinase (dUTP)
   AMP + dUTP <-> ADP + dUDP  (cytosol)
   Genes: 882453.3.3882_17.peg

23. Nucleoside-Diphosphate Kinase (ATP:dUDP), EC 2.7.4.6
   ATP + dUDP <-> ADP + dUTP  (cytosol)
   Genes: BATR_RS17695 or ndk [WP_004429759.1]

24. Deoxyuridine Phosphorylase, EC 2.4.2.1, 2.4.2.2, 2.4.2.3, 2.4.2.4
   Deoxyuridine + phosphate <-> 2-Deoxy-D-ribose 1-phosphate + uracil  (cytosol)
   Genes: (BATR_RS05805 or BATR_RS17030 or BATR_RS05165) or (WP_003326239.1 or BATR_RS02760) or (WP_003325759.1 or WP_003325570.1)

25. Inosine hydrolase, EC 3.2.2.8
   H2O + Inosine -> Hypoxanthine + D-ribose  (cytosol)
   Genes: mutM [WP_003325117.1]

26. hypoxanthine dehydrogenase, EC 1.17.1.4
   H2O + Hypoxanthine + NAD+ -> H+ + NADH + Xanthine  (cytosol)
   Genes: BATR_RS03640

27. Purine-Nucleoside Phosphorylase (Xanthosine), EC 2.4.2.-, 2.4.2.1
   phosphate + xanthosine <-> alpha-D-Ribose 1-phosphate + Xanthine  (cytosol)
   Genes: (BATR_RS05805 or BATR_RS17030 or BATR_RS05165) or (WP_003325759.1 or WP_003325570.1)

28. Purine-Nucleoside Phosphorylase (Adenosine), EC 2.4.2.1
   Adenosine + phosphate <-> Adenine + alpha-D-Ribose 1-phosphate  (cytosol)
   Genes: (BATR_RS05165 or BATR_RS05805 or BATR_RS17030) or (WP_003325759.1 or WP_003325570.1)

29. adenine deaminase, EC 3.5.4.2
   Adenine + H2O + H+ -> Hypoxanthine + Ammonium  (cytosol)
   Genes: WP_003329142.1 or BATR_RS09170 or WP_003328458.1 or BATR_RS04635

30. Nucleoside-Diphosphate Kinase (ATP:GDP), EC 2.7.4.6
   ATP + GDP <-> ADP + GTP  (cytosol)
   Genes: BATR_RS17695 or ndk [WP_004429759.1]

31. Nucleoside-Diphosphate Kinase (ATP:DIDP), EC 2.7.4.6
   ATP + dIDP <-> ADP + dITP(4-)  (cytosol)
   Genes: ndk [WP_004429759.1]

32. Nucleoside-Diphosphate Kinase (ATP:UDP), EC 2.7.4.6
   ATP + UDP <-> ADP + UTP  (cytosol)
   Genes: 882453.3.3780_16.peg

33. CTP Synthase (NH3), EC 6.3.4.2
   ATP + Ammonium + UTP -> ADP + CTP + 2 H+ + phosphate  (cytosol)
   Genes: BATR_RS12725 or (WP_003325088.1 or BATR_RS13565)

34. UTPcytidine 5-phosphotransferase, EC 2.7.1.48
   Cytidine + UTP -> CMP + H+ + UDP  (cytosol)
   Genes: BATR_RS07110 or udk [WP_003325330.1]

35. Uridine triphosphate:AMP phosphotransferase, EC 2.7.4.10
   AMP + UTP <-> ADP + UDP  (cytosol)
   Genes: 882453.3.3882_17.peg

36. ATP:nucleoside-phosphate phosphotransferase
   ATP + Nucleoside phosphate <-> ADP + Nucleoside diphosphate  (cytosol)
   Genes: BATR_RS09765 or gmk [WP_003329002.1]

37. NTP phosphohydrolase
   H2O + Nucleoside triphosphate <-> H+ + Nucleoside diphosphate + phosphate  (cytosol)
   Genes: WP_013390615.1

38. 5-Nucleotidase (AMP), EC 3.1.3.5
   AMP + H2O -> Adenosine + phosphate  (cytosol)
   Genes: BATR_RS11645

39. Adenosine Kinase, EC 2.7.1.20, 2.7.1.74
   Adenosine + ATP -> ADP + AMP + H+  (cytosol)
   Genes: WP_003325119.1 or BATR_RS10775

40. Ribonucleoside-Diphosphate Reductase (ADP), EC 1.17.4.1
   ADP + Reduced thioredoxin -> dADP + H2O + Oxidized thioredoxin  (cytosol)
   Genes: BATR_RS15635 and BATR_RS15630 and BATR_RS15625

41. adenylate kinase (dATP)
   AMP + dATP <-> ADP + dADP  (cytosol)
   Genes: 882453.3.3882_17.peg

42. guanylate kinase (GMPdATP), EC 2.7.4.8
   dATP + GMP <-> dADP + GDP  (cytosol)
   Genes: BATR_RS09765 or gmk [WP_003329002.1]

43. Nucleoside-Diphosphate Kinase (ATP:dADP), EC 2.7.4.6
   ATP + dADP <-> ADP + dATP  (cytosol)
   Genes: BATR_RS17695 or ndk [WP_004429759.1]

44. ATP:AMP Phosphotransferase Ec:2.7.4.11
   ATP + dAMP(2-) <-> ADP + dADP  (cytosol)
   Genes: BATR_RS18205 or AAHT65_RS07295 [WP_003328269.1]

45. Ribonucleoside-Diphosphate Reductase (GDP), EC 1.17.4.1
   GDP + Reduced thioredoxin -> dGDP + H2O + Oxidized thioredoxin  (cytosol)
   Genes: BATR_RS15625 and BATR_RS15635 and BATR_RS15630

46. adenylate kinase (dGTP)
   AMP + dGTP <-> ADP + dGDP  (cytosol)
   Genes: 882453.3.3882_17.peg

47. Deoxyguanylate Kinase (dGMP:ATP), EC 2.7.4.12, 2.7.4.13, 2.7.4.8
   ATP + dGMP <-> ADP + dGDP  (cytosol)
   Genes: (BATR_RS09765 or gmk [WP_003329002.1]) or (gmk [WP_003329002.1] or BATR_RS09765)

48. Nucleoside-Diphosphate Kinase (ATP:dGDP), EC 2.7.4.6
   ATP + dGDP <-> ADP + dGTP  (cytosol)
   Genes: BATR_RS17695 or ndk [WP_004429759.1]

49. Ribonucleoside-Diphosphate Reductase (UDP), EC 1.17.4.1
   Reduced thioredoxin + UDP -> dUDP + H2O + Oxidized thioredoxin  (cytosol)
   Genes: BATR_RS15625 and BATR_RS15635 and BATR_RS15630

50. Sulfate Adenylyltransferase, EC 2.7.7.4
   ATP + H+ + sulfate -> 5-adenylyl sulfate(2-) + Diphosphate  (cytosol)
   Genes: 882453.3.3354_11.peg or 882453.3.3356_4.peg or 882453.3.471_11.peg

51. Adenylyl-Sulfate Kinase, EC 2.7.1.25
   5-adenylyl sulfate(2-) + ATP -> ADP + H+ + Phosphoadenosine phosphosulfate  (cytosol)
   Genes: 882453.3.2067.peg or 882453.3.3439.peg

52. Thymidine Kinase (ATP:Thymidine), EC 2.7.1.145, 2.7.1.21
   ATP + Thymidine -> ADP + dTMP + H+  (cytosol)
   Genes: (BATR_RS12680 or BATR_RS05500 or WP_003326531.1 or WP_004429600.1) or (WP_003329009.1 or WP_003327644.1)

53. UMP Kinase, EC 2.7.4.14, 2.7.4.22, 2.7.4.4
   ATP + UMP <-> ADP + UDP  (cytosol)
   Genes: (AAHT65_RS07295 [WP_003328269.1] or BATR_RS18205) or (gmk [WP_003329002.1] or BATR_RS09765)

54. Adenylosuccinate Synthase, EC 6.3.4.4
   L-aspartate + GTP + IMP -> N6-(1,2-Dicarboxyethyl)-AMP + GDP + 2 H+ + phosphate  (cytosol)
   Genes: 882453.3.462.peg

55. ITPcytidine 5-phosphotransferase, EC 2.7.4.14
   Cytidine + ITP(3-) -> CMP + H+ + IDP(3-)  (cytosol)
   Genes: BATR_RS17780 or cmk [WP_004429739.1]

56. Nucleoside-Diphosphate Kinase (ATP:IDP), EC 2.7.4.6
   ATP + IDP(3-) <-> ADP + ITP(3-)  (cytosol)
   Genes: BATR_RS17695 or ndk [WP_004429759.1]

57. Deoxyadenosine Kinase, EC 2.7.1.145, 2.7.1.74, 2.7.1.76
   ATP + 2-deoxyadenosine -> ADP + dAMP(2-) + H+  (cytosol)
   Genes: (BATR_RS20315 or WP_013390586.1 or BATR_RS05490 or BATR_RS20320) and (BATR_RS20320 or BATR_RS05490 or WP_003328098.1 or BATR_RS20315)

58. 5-Nucleotidase (dAMP), EC 3.1.3.5, 3.1.3.89
   dAMP(2-) + H2O -> 2-deoxyadenosine + phosphate  (cytosol)
   Genes: BATR_RS11645

59. Guanylate Kinase (GMP:ATP), EC 2.7.4.8
   ATP + GMP <-> ADP + GDP  (cytosol)
   Genes: (BATR_RS09765 or gmk [WP_003329002.1]) or (BATR_RS09765 or gmk [WP_003329002.1])

60. GMP Reductase, EC 1.7.1.7
   GMP + 2 H+ + NADPH -> IMP + NADP+ + Ammonium  (cytosol)
   Genes: 882453.3.731.peg

61. IMP Dehydrogenase, EC 1.1.1.205
   H2O + IMP + NAD+ -> H+ + NADH + Xanthosine 5-phosphate  (cytosol)
   Genes: 882453.3.1024_19.peg

62. GMP Synthase, EC 6.3.5.2
   ATP + L-glutamine + H2O + Xanthosine 5-phosphate -> AMP + L-glutamate + GMP + 2 H+ + Diphosphate  (cytosol)
   Genes: 882453.3.4312_17.peg

63. 5-Nucleotidase (GMP), EC 3.1.3.5
   GMP + H2O -> Guanosine + phosphate  (cytosol)
   Genes: BATR_RS11645

64. Guanosine Aminohydrolase, EC 3.5.4.15
   Guanosine + H2O + H+ <-> Ammonium + xanthosine  (cytosol)
   Genes: BATR_RS18795

65. 5-Nucleotidase (XMP), EC 3.1.3.5
   H2O + Xanthosine 5-phosphate -> phosphate + xanthosine  (cytosol)
   Genes: BATR_RS11645

66. 5-Nucleotidase (dGMP), EC 3.1.3.5, 3.1.3.89
   dGMP + H2O -> Deoxyguanosine + phosphate  (cytosol)
   Genes: BATR_RS11645

67. ATP:Deoxyguanosine 5-Phosphotransferase, EC 2.7.1.113
   ATP + Deoxyguanosine -> ADP + dGMP + H+  (cytosol)
   Genes: ((BATR_RS20315 or WP_013390586.1 or BATR_RS05490 or BATR_RS20320) and (BATR_RS05490 or BATR_RS20320 or WP_003328098.1 or BATR_RS20315)) or (BATR_RS20320 or BATR_RS05490 or WP_003328098.1 or BATR_RS20315)